Pathway: Porphyrin metabolism - Burkholderia thailandensis E444
KEGG pathway btj00860
Organism: Burkholderia thailandensis E444 (Prokaryotes > Bacteria > Betaproteobacteria > Burkholderia)
Derived from the reference map by orthology, which does not show that the pathway is active here.
Class: Metabolism > Metabolism of cofactors and vitamins

Heme biosynthesis, plants and bacteria, glutamate => heme (module M00121, complete in this genome):
(1) L-Glutamate => L-Glutamyl-tRNA(Glu). tRNA(Glu) + L-Glutamate + ATP <=> L-Glutamyl-tRNA(Glu) + Diphosphate + AMP (R05578, EC 6.1.1.17). Catalysed by glutamyl-tRNA synthetase: gltX (BTJ_428).
(2) L-Glutamyl-tRNA(Glu) => (S)-4-Amino-5-oxopentanoate. L-Glutamyl-tRNA(Glu) + NADPH + H+ <=> (S)-4-Amino-5-oxopentanoate + tRNA(Glu) + NADP+ (R04109, EC 1.2.1.70). Catalysed by glutamyl-tRNA reductase: hemA (BTJ_2831).
(3) (S)-4-Amino-5-oxopentanoate => 5-Aminolevulinate. 5-Aminolevulinate <=> (S)-4-Amino-5-oxopentanoate (R02272, EC 5.4.3.8). Catalysed by glutamate-1-semialdehyde 2,1-aminomutase: hemL (BTJ_3303), BTJ_4195.
(4) 5-Aminolevulinate => Porphobilinogen. 2 5-Aminolevulinate <=> Porphobilinogen + 2 H2O (R00036, EC 4.2.1.24). Catalysed by porphobilinogen synthase: BTJ_2724.
(5) Porphobilinogen => Hydroxymethylbilane. 4 Porphobilinogen + H2O <=> Hydroxymethylbilane + 4 Ammonia (R00084, EC 2.5.1.61). Catalysed by hydroxymethylbilane synthase: hemC (BTJ_1551).
(6) Hydroxymethylbilane => Uroporphyrinogen III. Hydroxymethylbilane <=> Uroporphyrinogen III + H2O (R03165, EC 4.2.1.75). Catalysed by uroporphyrinogen III methyltransferase / synthase: BTJ_1550.
(7) Uroporphyrinogen III => Coproporphyrinogen III. Uroporphyrinogen III <=> Coproporphyrinogen III + 4 CO2 (R03197, EC 4.1.1.37). Catalysed by uroporphyrinogen decarboxylase: hemE (BTJ_2466).
(8) Coproporphyrinogen III => Protoporphyrinogen IX. Coproporphyrinogen III + Oxygen <=> Protoporphyrinogen IX + 2 CO2 + 2 H2O (R03220, EC 1.3.3.3). Catalysed by coproporphyrinogen III oxidase: BTJ_1398. Alternatively: Coproporphyrinogen III + 2 S-Adenosyl-L-methionine <=> Protoporphyrinogen IX + 2 CO2 + 2 L-Methionine + 2 5'-Deoxyadenosine (R06895, EC 1.3.98.3). Catalysed by oxygen-independent coproporphyrinogen III oxidase: hemN (BTJ_3252), hemN (BTJ_196).
(9) Protoporphyrinogen IX => Protoporphyrin. Protoporphyrinogen IX + 3 Acceptor <=> Protoporphyrin + 3 Reduced acceptor (R12605, EC 1.3.99.-). Catalysed by protoporphyrinogen IX oxidase: BTJ_2978, BTJ_4141.
(10) Protoporphyrin => Heme. Protoporphyrin + Fe2+ <=> Heme + 2 H+ (R00310, EC 4.98.1.1). Catalysed by protoporphyrin/coproporphyrin ferrochelatase: hemH (BTJ_3065).

Cobalamin biosynthesis, cobyrinate a,c-diamide => cobalamin (module M00122, complete in this genome):
(1) Cob(II)yrinate a,c diamide => Adenosyl cobyrinate a,c diamide. 2 ATP + 2 Cob(II)yrinate a,c diamide + [Reduced NADPH---hemoprotein reductase] <=> 2 Triphosphate + 2 Adenosyl cobyrinate a,c diamide + [Oxidized NADPH---hemoprotein reductase] (R12184, EC 2.5.1.17). Catalysed by cob(I)alamin adenosyltransferase: BTJ_3055; cob(I)alamin adenosyltransferase: cobO (BTJ_848).
(2) Adenosyl cobyrinate a,c diamide => Adenosyl cobyrinate hexaamide. Adenosyl cobyrinate a,c diamide + 4 L-Glutamine + 4 ATP + 4 H2O <=> Adenosyl cobyrinate hexaamide + 4 L-Glutamate + 4 Orthophosphate + 4 ADP (R05225, EC 6.3.5.10). Catalysed by adenosylcobyric acid synthase: cobQ (BTJ_1579).
(3) Adenosyl cobyrinate hexaamide => Adenosyl cobinamide. ATP + Adenosyl cobyrinate hexaamide + (R)-1-Aminopropan-2-ol <=> ADP + Orthophosphate + Adenosyl cobinamide (R07302, EC 6.3.1.10). Catalysed by cobalamin biosynthesis protein CobC: BTJ_1582; adenosylcobinamide-phosphate synthase: BTJ_63, cobD (BTJ_1581).
(4) Adenosyl cobinamide => Adenosyl cobinamide phosphate. Adenosyl cobinamide + ATP <=> Adenosyl cobinamide phosphate + ADP (R05221, EC 2.7.1.156). Catalysed by adenosylcobinamide kinase / adenosylcobinamide-phosphate guanylyltransferase: BTJ_1580. Alternatively: Adenosyl cobinamide + GTP <=> Adenosyl cobinamide phosphate + GDP (R06558, EC 2.7.1.156). Catalysed by adenosylcobinamide kinase / adenosylcobinamide-phosphate guanylyltransferase: BTJ_1580.
  Alternative to steps 3-4: Adenosyl cobyrinate hexaamide => Adenosyl cobinamide phosphate. Adenosyl cobyrinate hexaamide + D-1-Aminopropan-2-ol O-phosphate + ATP <=> Adenosyl cobinamide phosphate + ADP + Orthophosphate (R06529, EC 6.3.1.10). Catalysed by cobalamin biosynthesis protein CobC: BTJ_1582; adenosylcobinamide-phosphate synthase: BTJ_63, cobD.
(5) Adenosyl cobinamide phosphate => Adenosine-GDP-cobinamide. Adenosyl cobinamide phosphate + GTP <=> Adenosine-GDP-cobinamide + Diphosphate (R05222, EC 2.7.7.62). Catalysed by adenosylcobinamide kinase / adenosylcobinamide-phosphate guanylyltransferase: BTJ_1580.
(6) New starting compound: Dimethylbenzimidazole => N1-(5-Phospho-alpha-D-ribosyl)-5,6-dimethylbenzimidazole. Nicotinate D-ribonucleotide + Dimethylbenzimidazole <=> Nicotinate + N1-(5-Phospho-alpha-D-ribosyl)-5,6-dimethylbenzimidazole + H+ (R04148, EC 2.4.2.21). Catalysed by nicotinate-nucleotide--dimethylbenzimidazole phosphoribosyltransferase: cobT (BTJ_1586).
(7) N1-(5-Phospho-alpha-D-ribosyl)-5,6-dimethylbenzimidazole => alpha-Ribazole. N1-(5-Phospho-alpha-D-ribosyl)-5,6-dimethylbenzimidazole + H2O <=> alpha-Ribazole + Orthophosphate (R04594, EC 3.1.3.73). Catalysed by alpha-ribazole phosphatase: cobC (BTJ_1584).
(8) Adenosine-GDP-cobinamide + alpha-Ribazole => Cobamide coenzyme. Cobamide coenzyme + GMP <=> Adenosine-GDP-cobinamide + alpha-Ribazole (R05223, EC 2.7.8.26). Catalysed by adenosylcobinamide-GDP ribazoletransferase: BTJ_1585.

Cobalamin biosynthesis, anaerobic, uroporphyrinogen III => sirohydrochlorin => cobyrinate a,c-diamide (module M00924, partly present):
(1) Uroporphyrinogen III => Precorrin 2. 2 S-Adenosyl-L-methionine + Uroporphyrinogen III <=> 2 S-Adenosyl-L-homocysteine + Precorrin 2 (R03194, EC 2.1.1.107). Catalysed by uroporphyrin-III C-methyltransferase: cobA (BTJ_5433), cobA (BTJ_1604); uroporphyrinogen III methyltransferase / synthase: BTJ_1550.
(2) Precorrin 2 => Sirohydrochlorin. Reaction R03947. No gene is listed for this step.
(3) Sirohydrochlorin => Cobalt-sirohydrochlorin. Sirohydrochlorin + Cobalt ion <=> Cobalt-sirohydrochlorin + 2 H+ (R05807, EC 4.99.1.3). Catalysed by sirohydrochlorin cobaltochelatase: BTJ_1603.
(4) Cobalt-sirohydrochlorin => Cobalt-factor III. Cobalt-sirohydrochlorin + S-Adenosyl-L-methionine <=> Cobalt-factor III + S-Adenosyl-L-homocysteine (R05808, EC 2.1.1.151). Catalysed by precorrin-2/cobalt-factor-2 C20-methyltransferase: cobI (BTJ_836).
(5) Cobalt-factor III => Cobalt-precorrin 4. S-Adenosyl-L-methionine + Cobalt-factor III + Reduced acceptor <=> S-Adenosyl-L-homocysteine + Cobalt-precorrin 4 + Acceptor (R11580, EC 2.1.1.272). Catalysed by cobalt-precorrin 5A hydrolase / cobalt-factor III methyltransferase / precorrin-3B C17-methyltransferase: cobJ (BTJ_837).
(6) Cobalt-precorrin 4 => Cobalt-precorrin 5A. Cobalt-precorrin 4 + S-Adenosyl-L-methionine <=> Cobalt-precorrin 5A + S-Adenosyl-L-homocysteine (R05810, EC 2.1.1.271). Catalysed by precorrin-4/cobalt-precorrin-4 C11-methyltransferase: cobM (BTJ_830).
(7) Cobalt-precorrin 5A => Cobalt-precorrin 5B. Cobalt-precorrin 5A + H2O <=> Cobalt-precorrin 5B + Acetaldehyde (R07772, EC 3.7.1.12). Catalysed by cobalt-precorrin 5A hydrolase: BTJ_847; cobalt-precorrin 5A hydrolase / cobalt-factor III methyltransferase / precorrin-3B C17-methyltransferase: cobJ.
(8) Cobalt-precorrin 5B => Cobalt-precorrin 6. Cobalt-precorrin 5B + S-Adenosyl-L-methionine <=> Cobalt-precorrin 6 + S-Adenosyl-L-homocysteine (R07773, EC 2.1.1.195). Catalysed by cobalt-precorrin-5B (C1)-methyltransferase: cbiD (BTJ_832).
(9) Cobalt-precorrin 6 => Cobalt-dihydro-precorrin 6. Cobalt-precorrin 6 + NADH + H+ <=> Cobalt-dihydro-precorrin 6 + NAD+ (R05812, EC 1.3.1.106). Catalysed by precorrin-6A/cobalt-precorrin-6A reductase: BTJ_831.
(10) Cobalt-dihydro-precorrin 6 => Cobalt-precorrin 7. Cobalt-dihydro-precorrin 6 + S-Adenosyl-L-methionine <=> Cobalt-precorrin 7 + S-Adenosyl-L-homocysteine + CO2 (R07774, EC 2.1.1.196). Catalysed by precorrin-6B C5,15-methyltransferase / cobalt-precorrin-6B C5,C15-methyltransferase: cbiT (BTJ_833).
(11) Cobalt-precorrin 7 => Cobalt-precorrin 8. Cobalt-precorrin 7 + S-Adenosyl-L-methionine <=> Cobalt-precorrin 8 + S-Adenosyl-L-homocysteine (R07775, EC 2.1.1.289). Catalysed by precorrin-6B C5,15-methyltransferase / cobalt-precorrin-6B C5,C15-methyltransferase: cbiT.
(12) Cobalt-precorrin 8 <=> Cobyrinate (R05814, EC 5.4.99.60). Catalysed by precorrin-8X/cobalt-precorrin-8 methylmutase: BTJ_835.
(13) Cobyrinate => Cob(II)yrinate a,c diamide. Cobyrinate + 2 L-Glutamine + 2 ATP + 2 H2O <=> Cob(II)yrinate a,c diamide + 2 L-Glutamate + 2 ADP + 2 Orthophosphate (R05815, EC 6.3.5.11). Catalysed by cobyrinic acid a,c-diamide synthase: BTJ_849.

Cobalamin biosynthesis, aerobic, uroporphyrinogen III => precorrin 2 => cobyrinate a,c-diamide (module M00925, partly present):
(1) Uroporphyrinogen III => Precorrin 2. Reaction R03194 (cobA, BTJ_1550), as in step 1 of module M00924.
(2) Precorrin 2 => Precorrin 3A. S-Adenosyl-L-methionine + Precorrin 2 <=> S-Adenosyl-L-homocysteine + Precorrin 3A + H+ (R03948, EC 2.1.1.130). Catalysed by precorrin-2/cobalt-factor-2 C20-methyltransferase: cobI.
(3) Precorrin 3A => Precorrin 3B. Precorrin 3A + Oxygen + NADH + H+ <=> Precorrin 3B + NAD+ + H2O (R05217, EC 1.14.13.83). Catalysed by precorrin-3B synthase: cobG (BTJ_834).
(4) Precorrin 3B => Precorrin 4. S-Adenosyl-L-methionine + Precorrin 3B <=> S-Adenosyl-L-homocysteine + Precorrin 4 (R05180, EC 2.1.1.131). Catalysed by cobalt-precorrin 5A hydrolase / cobalt-factor III methyltransferase / precorrin-3B C17-methyltransferase: cobJ.
(5) Precorrin 4 => Precorrin 5. S-Adenosyl-L-methionine + Precorrin 4 <=> S-Adenosyl-L-homocysteine + Precorrin 5 (R05181, EC 2.1.1.133). Catalysed by precorrin-4/cobalt-precorrin-4 C11-methyltransferase: cobM.
(6) Precorrin 5 => Precorrin 6X. Reaction R05219. No gene is listed for this step.
(7) Precorrin 6X => Precorrin 6Y. Precorrin 6Y + NADP+ <=> Precorrin 6X + NADPH + H+ (R05150, EC 1.3.1.54). Catalysed by precorrin-6A/cobalt-precorrin-6A reductase: BTJ_831.
(8) Precorrin 6Y => Precorrin 8X. 2 S-Adenosyl-L-methionine + Precorrin 6Y <=> 2 S-Adenosyl-L-homocysteine + Precorrin 8X + CO2 (R05149, EC 2.1.1.132). Catalysed by precorrin-6B C5,15-methyltransferase / cobalt-precorrin-6B C5,C15-methyltransferase: cbiT.
(9) Precorrin 8X <=> Hydrogenobyrinate (R05177, EC 5.4.99.61). Catalysed by precorrin-8X/cobalt-precorrin-8 methylmutase: BTJ_835.
(10) Hydrogenobyrinate => Hydrogenobyrinate a,c diamide. Hydrogenobyrinate + 2 L-Glutamine + 2 ATP + 2 H2O <=> Hydrogenobyrinate a,c diamide + 2 Orthophosphate + 2 L-Glutamate + 2 ADP (R05224, EC 6.3.5.9). Catalysed by cobyrinic acid a,c-diamide synthase: BTJ_849.
(11) Hydrogenobyrinate a,c diamide => Cob(II)yrinate a,c diamide. Hydrogenobyrinate a,c diamide + Cobalt ion + ATP + H2O <=> Cob(II)yrinate a,c diamide + Orthophosphate + ADP + H+ (R05227, EC 6.6.1.2). Catalysed by cobaltochelatase CobN: cobN (BTJ_843).

Further reactions:
  Coproporphyrin III => Fe-coproporphyrin III. Fe-coproporphyrin III + 2 H+ <=> Coproporphyrin III + Fe2+ (R11329, EC 4.99.1.9). Catalysed by protoporphyrin/coproporphyrin ferrochelatase: hemH.
  Cob(I)yrinate a,c diamide => Adenosyl cobyrinate a,c diamide. Cob(I)yrinate a,c diamide + ATP <=> Adenosyl cobyrinate a,c diamide + Triphosphate (R05220, EC 2.5.1.17). Catalysed by cob(I)alamin adenosyltransferase: BTJ_3055; cob(I)alamin adenosyltransferase: cobO.
  Uroporphyrinogen I => Coproporphyrinogen I. Uroporphyrinogen I <=> Coproporphyrinogen I + 4 CO2 (R04972, EC 4.1.1.37). Catalysed by uroporphyrinogen decarboxylase: hemE.
  Protoporphyrin => Magnesium protoporphyrin. ATP + Protoporphyrin + Magnesium cation + H2O <=> ADP + Orthophosphate + Magnesium protoporphyrin + 2 H+ (R03877, EC 6.6.1.1). Catalysed by magnesium chelatase subunit I: BTJ_842.
  Fe2+ => Fe3+. Oxygen + 4 Fe2+ + 4 H+ <=> 4 Fe3+ + 2 H2O (R00078, EC 1.16.3.1). Catalysed by bacterioferritin: bfr (BTJ_3951).
  Heme => Heme O. Heme + H2O + trans,trans-Farnesyl diphosphate <=> Heme O + Diphosphate (R07411, EC 2.5.1.141). Catalysed by heme o synthase: cyoE (BTJ_2030).
  Heme O => Heme A. Heme O + H2O + 2 Acceptor <=> Heme A + 2 Reduced acceptor (R07412, EC 1.17.99.9). Catalysed by heme a synthase: BTJ_2031.
  Heme => Biliverdin-IX-delta + Fe2+. Heme + 3 Reduced acceptor + 3 Oxygen <=> Biliverdin-IX-delta + CO + Fe2+ + 3 Acceptor + 3 H2O (R11816, EC 1.14.99.58). Catalysed by heme oxygenase (biliverdin-IX-beta and delta-forming): BTJ_2599.
  Heme => Biliverdin-IX-beta + Fe2+. Heme + 3 Reduced acceptor + 3 Oxygen <=> Biliverdin-IX-beta + CO + Fe2+ + 3 Acceptor + 3 H2O (R11817, EC 1.14.99.58). Catalysed by heme oxygenase (biliverdin-IX-beta and delta-forming): BTJ_2599.
  Cob(I)alamin => Cobamide coenzyme. ATP + Cob(I)alamin <=> Triphosphate + Cobamide coenzyme (R01492, EC 2.5.1.17). Catalysed by cob(I)alamin adenosyltransferase: BTJ_3055; cob(I)alamin adenosyltransferase: cobO.
  Cobinamide => Adenosyl cobinamide. ATP + Cobinamide <=> Triphosphate + Adenosyl cobinamide (R07268, EC 2.5.1.17). Catalysed by cob(I)alamin adenosyltransferase: BTJ_3055; cob(I)alamin adenosyltransferase: cobO.

Modules complete in this genome:
  Heme biosynthesis, plants and bacteria, glutamate => heme (M00121)
  Cobalamin biosynthesis, cobyrinate a,c-diamide => cobalamin (M00122)
